One subsystem of L_lactis_310 (DriesClose/Validation-PaRMMoSaHN), a genome-scale metabolic model of an organism or community that the file does not name: 22 reactions and 1 gene.

reaction | equation | compartment | EC | gene rule | PMID
ATP:cytidine 5'-phosphotransferase | ATP + Cytidine => H+ + ADP + CMP | cytosol | 2.7.1.48 | MAHDIM_09355 | -
UTP:cytidine 5'-phosphotransferase | UTP + Cytidine => H+ + UDP + CMP | cytosol | 2.7.1.48 | MAHDIM_09355 | -
GTP:cytidine 5'-phosphotransferase | GTP + Cytidine => H+ + GDP + CMP | cytosol | 2.7.1.48 | MAHDIM_09355 | -
ITP:cytidine 5'-phosphotransferase | Cytidine + ITP => H+ + CMP + IDP | cytosol | 2.7.1.48 | MAHDIM_09355 | -
dATP:cytidine 5'-phosphotransferase | Cytidine + dATP => H+ + CMP + dADP | cytosol | 2.7.1.48 | MAHDIM_09355 | -
Cytidine aminohydrolase | H2O + H+ + Cytidine => NH3 + Uridine | cytosol | 3.5.4.5, 3.5.4.14 | - | -
ATP:uridine 5'-phosphotransferase | ATP + Uridine => H+ + ADP + UMP | cytosol | 2.7.1.48 | MAHDIM_09355 | -
UTP:uridine 5'-phosphotransferase | UTP + Uridine => H+ + UDP + UMP | cytosol | 2.7.1.48 | MAHDIM_09355 | -
GTP:uridine 5'-phosphotransferase | GTP + Uridine => H+ + UMP + GDP | cytosol | 2.7.1.48 | MAHDIM_09355 | -
ITP:uridine 5'-phosphotransferase | ITP + Uridine => H+ + UMP + IDP | cytosol | 2.7.1.48 | MAHDIM_09355 | -
dATP:uridine 5'-phosphotransferase | Uridine + dATP => H+ + UMP + dADP | cytosol | 2.7.1.48 | MAHDIM_09355 | -
dGTP:uridine 5'-phosphotransferase | Uridine + dGTP => H+ + UMP + dGDP | cytosol | 2.7.1.48 | MAHDIM_09355 | -
dTTP:uridine 5'-phosphotransferase | Uridine + TTP => H+ + UMP + dTDP | cytosol | 2.7.1.48 | MAHDIM_09355 | -
dCTP:uridine 5'-phosphotransferase | Uridine + dCTP => H+ + UMP + dCDP | cytosol | 2.7.1.48 | MAHDIM_09355 | -
dUTP:uridine 5'-phosphotransferase | Uridine + dUTP => H+ + UMP + dUDP | cytosol | 2.7.1.48 | MAHDIM_09355 | -
dGTP:cytidine 5'-phosphotransferase | Cytidine + dGTP => H+ + CMP + dGDP | cytosol | 2.7.1.48 | MAHDIM_09355 | -
dTTP:cytidine 5'-phosphotransferase | Cytidine + TTP => H+ + CMP + dTDP | cytosol | 2.7.1.48 | MAHDIM_09355 | -
dCTP:cytidine 5'-phosphotransferase | Cytidine + dCTP => H+ + CMP + dCDP | cytosol | 2.7.1.48 | MAHDIM_09355 | -
dUTP:cytidine 5'-phosphotransferase | Cytidine + dUTP => H+ + CMP + dUDP | cytosol | 2.7.1.48 | MAHDIM_09355 | -
Deoxycytidine aminohydrolase | H2O + H+ + Deoxycytidine => NH3 + Deoxyuridine | cytosol | 3.5.4.5, 3.5.4.14 | - | -
5'-deoxy-5-fluorocytidine aminohydrolase | H2O + H+ + 5'-Deoxy-5-fluorocytidine => NH3 + Doxifluridine | cytosol | 3.5.4.5, 3.5.4.14 | - | -
ATP:5-fluorouridine 5'-phosphotransferase | ATP + 5-Fluorouridine => ADP + 5-Fluorouridine monophosphate | cytosol | 2.7.1.48 | MAHDIM_09355 | -

Subsystem: pyrimidine ribonucleosides salvage I